Biosynthesis of amino acids - Cuniculiplasma divulgatum
KEGG pathway cdiv01230
Organism: Cuniculiplasma divulgatum (Prokaryotes > Archaea > Thermoplasmatota > Cuniculiplasma)
Projected from a reference pathway through KEGG orthologs, so not all of it need apply to this organism.
Class: Pathway map

## Glycolysis, core module involving three-carbon compounds (module M00002, complete in this genome)
Step 1: Glycerone phosphate <=> D-Glyceraldehyde 3-phosphate. D-Glyceraldehyde 3-phosphate <=> Glycerone phosphate (R01015, EC 5.3.1.1). Catalysed by triosephosphate isomerase (TIM): CPM_1578.
Step 2: D-Glyceraldehyde 3-phosphate <=> 3-Phospho-D-glyceroyl phosphate. D-Glyceraldehyde 3-phosphate + Orthophosphate + NAD+ <=> 3-Phospho-D-glyceroyl phosphate + NADH + H+ (R01061, EC 1.2.1.59). Catalysed by glyceraldehyde-3-phosphate dehydrogenase (NAD(P)+) (phosphorylating): CPM_0301. Alternatively: D-Glyceraldehyde 3-phosphate + Orthophosphate + NADP+ <=> 3-Phospho-D-glyceroyl phosphate + NADPH + H+ (R01063, EC 1.2.1.59). Catalysed by glyceraldehyde-3-phosphate dehydrogenase (NAD(P)+) (phosphorylating): CPM_0301.
Step 3: 3-Phospho-D-glyceroyl phosphate <=> 3-Phospho-D-glycerate. ATP + 3-Phospho-D-glycerate <=> ADP + 3-Phospho-D-glyceroyl phosphate (R01512, EC 2.7.2.3). Catalysed by phosphoglycerate kinase: CPM_0430.
Step 4: 3-Phospho-D-glycerate <=> 2-Phospho-D-glycerate. 2-Phospho-D-glycerate <=> 3-Phospho-D-glycerate (R01518, EC 5.4.2.11, 5.4.2.12). Catalysed by 2,3-bisphosphoglycerate-dependent phosphoglycerate mutase: CPM_0661; 2,3-bisphosphoglycerate-dependent phosphoglycerate mutase: CPM_0793, CPM_0802; 2,3-bisphosphoglycerate-independent phosphoglycerate mutase: CPM_0369.
Step 5: 2-Phospho-D-glycerate <=> Phosphoenolpyruvate. 2-Phospho-D-glycerate <=> Phosphoenolpyruvate + H2O (R00658, EC 4.2.1.11). Catalysed by enolase 1/2/3: CPM_1290.
Step 6: Phosphoenolpyruvate => Pyruvate. ATP + Pyruvate <=> ADP + Phosphoenolpyruvate (R00200, EC 2.7.1.40). Catalysed by pyruvate kinase: CPM_1477.

## Tryptophan biosynthesis, chorismate => tryptophan (module M00023, complete in this genome)
Step 1: Chorismate => Anthranilate. Chorismate + Ammonia <=> Anthranilate + Pyruvate + H2O (R00985, EC 4.1.3.27). Catalysed by anthranilate synthase component I: CPM_1482; anthranilate synthase component II: CPM_1481. Alternatively: Chorismate + L-Glutamine <=> Anthranilate + Pyruvate + L-Glutamate (R00986, EC 4.1.3.27). Catalysed by anthranilate synthase component I: CPM_1482; anthranilate synthase component II: CPM_1481.
Step 2: Anthranilate => N-(5-Phospho-D-ribosyl)anthranilate. N-(5-Phospho-D-ribosyl)anthranilate + Diphosphate <=> Anthranilate + 5-Phospho-alpha-D-ribose 1-diphosphate (R01073, EC 2.4.2.18). Catalysed by anthranilate phosphoribosyltransferase: CPM_1484.
Step 3: N-(5-Phospho-D-ribosyl)anthranilate <=> 1-(2-Carboxyphenylamino)-1-deoxy-D-ribulose 5-phosphate (R03509, EC 5.3.1.24). Catalysed by phosphoribosylanthranilate isomerase: CPM_1483.
Step 4: 1-(2-Carboxyphenylamino)-1-deoxy-D-ribulose 5-phosphate => Indoleglycerol phosphate. 1-(2-Carboxyphenylamino)-1-deoxy-D-ribulose 5-phosphate <=> Indoleglycerol phosphate + CO2 + H2O (R03508, EC 4.1.1.48). Catalysed by indole-3-glycerol phosphate synthase: CPM_1480.
Step 5: Indoleglycerol phosphate => L-Tryptophan. L-Serine + Indoleglycerol phosphate <=> L-Tryptophan + D-Glyceraldehyde 3-phosphate + H2O (R02722, EC 4.2.1.20). Catalysed by tryptophan synthase alpha chain: CPM_1485; tryptophan synthase beta chain: CPM_1486.

## Threonine biosynthesis, aspartate => homoserine => threonine (module M00018, complete in this genome)
Step 1: L-Aspartate => 4-Phospho-L-aspartate. ATP + L-Aspartate <=> ADP + 4-Phospho-L-aspartate (R00480, EC 2.7.2.4). Catalysed by aspartate kinase: CPM_0382.
Step 2: 4-Phospho-L-aspartate => L-Aspartate 4-semialdehyde. L-Aspartate 4-semialdehyde + Orthophosphate + NADP+ <=> 4-Phospho-L-aspartate + NADPH + H+ (R02291, EC 1.2.1.11). Catalysed by aspartate-semialdehyde dehydrogenase: CPM_0383.
Step 3: L-Aspartate 4-semialdehyde => L-Homoserine. L-Homoserine + NAD+ <=> L-Aspartate 4-semialdehyde + NADH + H+ (R01773, EC 1.1.1.3). Catalysed by homoserine dehydrogenase: CPM_0590. Alternatively: L-Homoserine + NADP+ <=> L-Aspartate 4-semialdehyde + NADPH + H+ (R01775, EC 1.1.1.3). Catalysed by homoserine dehydrogenase: CPM_0590.
Step 4: L-Homoserine => O-Phospho-L-homoserine. ATP + L-Homoserine <=> ADP + O-Phospho-L-homoserine (R01771, EC 2.7.1.39). Catalysed by homoserine kinase: CPM_0698.
Step 5: O-Phospho-L-homoserine => L-Threonine. O-Phospho-L-homoserine + H2O <=> L-Threonine + Orthophosphate (R01466, EC 4.2.3.1). Catalysed by threonine synthase: CPM_0012, CPM_1395.

## Lysine biosynthesis, mediated by LysW, 2-aminoadipate => lysine (module M00031, complete in this genome)
Step 1: L-2-Aminoadipate => LysW-gamma-L-alpha-aminoadipate. L-2-Aminoadipate + alpha-Aminoadipate carrier protein LysW + ATP <=> LysW-gamma-L-alpha-aminoadipate + ADP + Orthophosphate (R09775, EC 6.3.2.43). Catalysed by [lysine-biosynthesis-protein LysW]---L-2-aminoadipate ligase: CPM_0545.
Step 2: LysW-gamma-L-alpha-aminoadipate => LysW-gamma-L-alpha-aminoadipyl 6-phosphate. LysW-gamma-L-alpha-aminoadipate + ATP <=> LysW-gamma-L-alpha-aminoadipyl 6-phosphate + ADP (R09776, EC 2.7.2.17). Catalysed by [amino group carrier protein]-L-2-aminoadipate/L-glutamate 6-kinase: CPM_0547.
Step 3: LysW-gamma-L-alpha-aminoadipyl 6-phosphate => LysW-gamma-L-alpha-aminoadipate 6-semialdehyde. LysW-gamma-L-alpha-aminoadipyl 6-phosphate + NADPH + H+ <=> LysW-gamma-L-alpha-aminoadipate 6-semialdehyde + NADP+ + Orthophosphate (R09777, EC 1.2.1.103). Catalysed by [amino group carrier protein]-6-phospho-L-2-aminoadipate/5-phospho-L-glutamate reductase: CPM_0548.
Step 4: LysW-gamma-L-alpha-aminoadipate 6-semialdehyde => LysW-gamma-L-lysine. LysW-gamma-L-alpha-aminoadipate 6-semialdehyde + L-Glutamate <=> LysW-gamma-L-lysine + 2-Oxoglutarate (R09778, EC 2.6.1.118). Catalysed by [amino-group carrier protein]-gamma-(L-lysyl/L-ornithyl)-L-glutamate aminotransferase: CPM_0546.
Step 5: LysW-gamma-L-lysine => L-Lysine. LysW-gamma-L-lysine + H2O <=> L-Lysine + alpha-Aminoadipate carrier protein LysW (R09779, EC 3.5.1.130). Catalysed by [amino group carrier protein]-lysine/ornithine hydrolase: CPM_0544.

## Citrate cycle, first carbon oxidation, oxaloacetate => 2-oxoglutarate (module M00010, complete in this genome)
Step 1: Oxaloacetate + Acetyl-CoA => Citrate. Citrate + CoA <=> Acetyl-CoA + H2O + Oxaloacetate (R00351, EC 2.3.3.1, 2.3.3.5). Catalysed by citrate synthase: CPM_0176, CPM_1891.
Step 2: Citrate => Isocitrate. Citrate <=> cis-Aconitate + H2O (R01325, EC 4.2.1.3). Catalysed by aconitate hydratase: CPM_0277. Then: Isocitrate <=> cis-Aconitate + H2O (R01900, EC 4.2.1.3). Catalysed by aconitate hydratase: CPM_0277. Alternatively: Citrate <=> Isocitrate (R01324, EC 4.2.1.3). Catalysed by aconitate hydratase: CPM_0277.
Step 3: Isocitrate => 2-Oxoglutarate. Isocitrate + NADP+ <=> Oxalosuccinate + NADPH + H+ (R01899, EC 1.1.1.42). Catalysed by isocitrate dehydrogenase: CPM_0214. Then: Oxalosuccinate <=> 2-Oxoglutarate + CO2 (R00268, EC 1.1.1.42). Catalysed by isocitrate dehydrogenase: CPM_0214. Alternatively: Isocitrate + NADP+ <=> 2-Oxoglutarate + CO2 + NADPH + H+ (R00267, EC 1.1.1.42). Catalysed by isocitrate dehydrogenase: CPM_0214.

## Pentose phosphate pathway, non-oxidative phase, fructose-6P => ribose-5P (module M00007, complete in this genome)
Step 1: D-Fructose 6-phosphate + D-Glyceraldehyde 3-phosphate <=> D-Erythrose 4-phosphate + D-Xylulose 5-phosphate. Reaction R01067. No gene is listed for this step.
Step 2: D-Erythrose 4-phosphate + D-Fructose 6-phosphate <=> Sedoheptulose 7-phosphate + D-Glyceraldehyde 3-phosphate. Sedoheptulose 7-phosphate + D-Glyceraldehyde 3-phosphate <=> D-Erythrose 4-phosphate + D-Fructose 6-phosphate (R08575, EC 2.2.1.2). Catalysed by transaldolase: CPM_0838.
Step 3: Sedoheptulose 7-phosphate + D-Glyceraldehyde 3-phosphate <=> D-Ribose 5-phosphate + D-Xylulose 5-phosphate. Reaction R01641. No gene is listed for this step.
Step 4: D-Xylulose 5-phosphate <=> D-Ribulose 5-phosphate. D-Ribulose 5-phosphate <=> D-Xylulose 5-phosphate (R01529, EC 5.1.3.1). Catalysed by ribulose-phosphate 3-epimerase: CPM_0235.
Step 5: D-Ribulose 5-phosphate <=> D-Ribose 5-phosphate. D-Ribose 5-phosphate <=> D-Ribulose 5-phosphate (R01056, EC 5.3.1.6). Catalysed by ribose 5-phosphate isomerase A: CPM_1195.

## Arginine biosynthesis, ornithine => arginine (module M00844, complete in this genome)
Step 1: Carbamoyl phosphate + L-Ornithine => L-Citrulline. Carbamoyl phosphate + L-Ornithine <=> Orthophosphate + L-Citrulline (R01398, EC 2.1.3.3). Catalysed by ornithine carbamoyltransferase: CPM_1356.
Step 2: L-Citrulline + L-Aspartate => N-(L-Arginino)succinate. ATP + L-Citrulline + L-Aspartate <=> AMP + Diphosphate + N-(L-Arginino)succinate (R01954, EC 6.3.4.5). Catalysed by argininosuccinate synthase: CPM_0542.
Step 3: N-(L-Arginino)succinate => L-Arginine + Fumarate. N-(L-Arginino)succinate <=> Fumarate + L-Arginine (R01086, EC 4.3.2.1). Catalysed by argininosuccinate lyase: CPM_0541.

## Methionine biosynthesis, aspartate => homoserine => methionine (module M00017, partly present)
Step 1: L-Aspartate => 4-Phospho-L-aspartate. Reaction R00480 (CPM_0382), as in step 1 of module M00018.
Step 2: 4-Phospho-L-aspartate => L-Aspartate 4-semialdehyde. Reaction R02291 (CPM_0383), as in step 2 of module M00018.
Step 3: L-Aspartate 4-semialdehyde => L-Homoserine. Reaction R01773 (CPM_0590), as in step 3 of module M00018. Alternatively: Reaction R01775 (CPM_0590), as in step 3 of module M00018.
Step 4: L-Homoserine => O-Succinyl-L-homoserine. Reaction R01777. No gene is listed for this step.
Step 5: O-Succinyl-L-homoserine => L-Cystathionine. O-Succinyl-L-homoserine + L-Cysteine <=> L-Cystathionine + Succinate (R03260, EC 2.5.1.48). Catalysed by cystathionine gamma-synthase: CPM_0168, CPM_0697.
Step 6: From the product of step 3: L-Homoserine => O-Phospho-L-homoserine. Reaction R01771 (CPM_0698), as in step 4 of module M00018.
Step 7: O-Phospho-L-homoserine => L-Cystathionine. Reaction R13363. No gene is listed for this step.
Step 8: L-Cystathionine => L-Homocysteine. Reaction R01286. No gene is listed for this step.
Step 9: L-Homocysteine => L-Methionine. 5-Methyltetrahydropteroyltri-L-glutamate + L-Homocysteine <=> Tetrahydropteroyltri-L-glutamate + L-Methionine (R04405, EC 2.1.1.14). Catalysed by 5-methyltetrahydropteroyltriglutamate--homocysteine methyltransferase: CPM_1495, CPM_1926, CPM_1927.

## Lysine biosynthesis, succinyl-DAP pathway, aspartate => lysine (module M00016, partly present)
Step 1: L-Aspartate => 4-Phospho-L-aspartate. Reaction R00480 (CPM_0382), as in step 1 of module M00018.
Step 2: 4-Phospho-L-aspartate => L-Aspartate 4-semialdehyde. Reaction R02291 (CPM_0383), as in step 2 of module M00018.
Step 3: L-Aspartate 4-semialdehyde => (2S,4S)-4-Hydroxy-2,3,4,5-tetrahydrodipicolinate. Reaction R10147. No gene is listed for this step.
Step 4: (2S,4S)-4-Hydroxy-2,3,4,5-tetrahydrodipicolinate => 2,3,4,5-Tetrahydrodipicolinate. 2,3,4,5-Tetrahydrodipicolinate + NAD+ + H2O <=> (2S,4S)-4-Hydroxy-2,3,4,5-tetrahydrodipicolinate + NADH + H+ (R04198, EC 1.17.1.8). Catalysed by 4-hydroxy-tetrahydrodipicolinate reductase: CPM_1922. Alternatively: 2,3,4,5-Tetrahydrodipicolinate + NADP+ + H2O <=> (2S,4S)-4-Hydroxy-2,3,4,5-tetrahydrodipicolinate + NADPH + H+ (R04199, EC 1.17.1.8). Catalysed by 4-hydroxy-tetrahydrodipicolinate reductase: CPM_1922.
Step 5: 2,3,4,5-Tetrahydrodipicolinate => N-Succinyl-2-L-amino-6-oxoheptanedioate. Reaction R04365. No gene is listed for this step.
Step 6: N-Succinyl-2-L-amino-6-oxoheptanedioate => N-Succinyl-LL-2,6-diaminoheptanedioate. Reaction R04475. No gene is listed for this step.
Step 7: N-Succinyl-LL-2,6-diaminoheptanedioate => LL-2,6-Diaminoheptanedioate. N-Succinyl-LL-2,6-diaminoheptanedioate + H2O <=> Succinate + LL-2,6-Diaminoheptanedioate (R02734, EC 3.5.1.18). Catalysed by succinyl-diaminopimelate desuccinylase: CPM_0812.
Step 8: LL-2,6-Diaminoheptanedioate => meso-2,6-Diaminoheptanedioate. Reaction R02735. No gene is listed for this step.
Step 9: meso-2,6-Diaminoheptanedioate => L-Lysine. meso-2,6-Diaminoheptanedioate <=> L-Lysine + CO2 (R00451, EC 4.1.1.20). Catalysed by diaminopimelate decarboxylase: CPM_1647.

## Shikimate pathway, phosphoenolpyruvate + erythrose-4P => chorismate (module M00022, partly present)
Step 1: Phosphoenolpyruvate + D-Erythrose 4-phosphate => 2-Dehydro-3-deoxy-D-arabino-heptonate 7-phosphate. Phosphoenolpyruvate + D-Erythrose 4-phosphate + H2O <=> 2-Dehydro-3-deoxy-D-arabino-heptonate 7-phosphate + Orthophosphate (R01826, EC 2.5.1.54). Catalysed by 3-deoxy-7-phosphoheptulonate synthase: CPM_1479, CPM_1915.
Step 2: 2-Dehydro-3-deoxy-D-arabino-heptonate 7-phosphate => 3-Dehydroquinate. 2-Dehydro-3-deoxy-D-arabino-heptonate 7-phosphate <=> 3-Dehydroquinate + Orthophosphate (R03083, EC 4.2.3.4). Catalysed by 3-dehydroquinate synthase: CPM_1725.
Step 3: 3-Dehydroquinate => 3-Dehydroshikimate. Reaction R03084. No gene is listed for this step.
Step 4: 3-Dehydroshikimate => Shikimate. Reaction R02413. No gene is listed for this step.
Step 5: Shikimate => Shikimate 3-phosphate. ATP + Shikimate <=> ADP + Shikimate 3-phosphate (R02412, EC 2.7.1.71). Catalysed by shikimate kinase: CPM_1727.
Step 6: Shikimate 3-phosphate => 5-O-(1-Carboxyvinyl)-3-phosphoshikimate. Phosphoenolpyruvate + Shikimate 3-phosphate <=> Orthophosphate + 5-O-(1-Carboxyvinyl)-3-phosphoshikimate (R03460, EC 2.5.1.19). Catalysed by 3-phosphoshikimate 1-carboxyvinyltransferase: CPM_1728.
Step 7: 5-O-(1-Carboxyvinyl)-3-phosphoshikimate => Chorismate. 5-O-(1-Carboxyvinyl)-3-phosphoshikimate <=> Chorismate + Orthophosphate (R01714, EC 4.2.3.5). Catalysed by chorismate synthase: CPM_0380.

## Ornithine biosynthesis, mediated by LysW, glutamate => ornithine (module M00763, partly present)
Step 1: L-Glutamate => LysW-L-glutamate. Reaction R10929. No gene is listed for this step.
Step 2: LysW-L-glutamate => LysW-L-glutamyl 5-phosphate. LysW-L-glutamate + ATP <=> LysW-L-glutamyl 5-phosphate + ADP (R10930, EC 2.7.2.19). Catalysed by [amino group carrier protein]-L-2-aminoadipate/L-glutamate 6-kinase: CPM_0547.
Step 3: LysW-L-glutamyl 5-phosphate => LysW-L-glutamate 5-semialdehyde. LysW-L-glutamyl 5-phosphate + NADPH + H+ <=> LysW-L-glutamate 5-semialdehyde + NADP+ + Orthophosphate (R10931, EC 1.2.1.106). Catalysed by [amino group carrier protein]-6-phospho-L-2-aminoadipate/5-phospho-L-glutamate reductase: CPM_0548.
Step 4: LysW-L-glutamate 5-semialdehyde => LysW-L-ornithine. LysW-L-glutamate 5-semialdehyde + L-Glutamate <=> LysW-L-ornithine + 2-Oxoglutarate (R10932, EC 2.6.1.-). Catalysed by [amino-group carrier protein]-gamma-(L-lysyl/L-ornithyl)-L-glutamate aminotransferase: CPM_0546.
Step 5: LysW-L-ornithine => L-Ornithine. LysW-L-ornithine + H2O <=> L-Ornithine + alpha-Aminoadipate carrier protein LysW (R10933, EC 3.5.1.132). Catalysed by [amino group carrier protein]-lysine/ornithine hydrolase: CPM_0544.

## Serine biosynthesis, glycerate-3P => serine (module M00020, partly present)
Step 1: 3-Phospho-D-glycerate <=> 3-Phosphonooxypyruvate. 3-Phospho-D-glycerate + NAD+ <=> 3-Phosphonooxypyruvate + NADH + H+ (R01513, EC 1.1.1.95). Catalysed by D-3-phosphoglycerate dehydrogenase / 2-oxoglutarate reductase: CPM_0956.
Step 2: 3-Phosphonooxypyruvate <=> O-Phospho-L-serine. Reaction R04173. No gene is listed for this step.
Step 3: O-Phospho-L-serine => L-Serine. O-Phospho-L-serine + H2O <=> L-Serine + Orthophosphate (R00582, EC 3.1.3.3). Catalysed by phosphoserine phosphatase: CPM_0814.

## Further reactions
- Pyruvate => (S)-2-Acetolactate. (S)-2-Acetolactate + CO2 <=> 2 Pyruvate (R00226, EC 2.2.1.6). Catalysed by acetolactate synthase I/II/III large subunit: CPM_0345.
- 3-Methyl-2-oxobutanoic acid <=> L-Valine. L-Valine + 2-Oxoglutarate <=> 3-Methyl-2-oxobutanoic acid + L-Glutamate (R01214, EC 2.6.1.42). Catalysed by branched-chain amino acid aminotransferase: CPM_1869.
- 2-Oxobutanoate => (S)-2-Aceto-2-hydroxybutanoate. Pyruvate + 2-Oxobutanoate <=> (S)-2-Aceto-2-hydroxybutanoate + CO2 (R08648, EC 2.2.1.6). Catalysed by acetolactate synthase I/II/III large subunit: CPM_0345.
- (S)-3-Methyl-2-oxopentanoic acid <=> L-Isoleucine. L-Isoleucine + 2-Oxoglutarate <=> (S)-3-Methyl-2-oxopentanoic acid + L-Glutamate (R02199, EC 2.6.1.42). Catalysed by branched-chain amino acid aminotransferase: CPM_1869.
- L-Threonine => 2-Oxobutanoate. L-Threonine <=> 2-Oxobutanoate + Ammonia (R00996, EC 4.3.1.19). Catalysed by threonine dehydratase: CPM_0210.
- L-Methionine => S-Adenosyl-L-methionine. Orthophosphate + Diphosphate + S-Adenosyl-L-methionine <=> ATP + L-Methionine + H2O (R00177, EC 2.5.1.6). Catalysed by S-adenosylmethionine synthetase: CPM_0006.
- (R)-2-Hydroxybutane-1,2,4-tricarboxylate => (Z)-But-1-ene-1,2,4-tricarboxylate. (R)-2-Hydroxybutane-1,2,4-tricarboxylate <=> (Z)-But-1-ene-1,2,4-tricarboxylate + H2O (R03444, EC 4.2.1.114). Catalysed by methanogen homoaconitase small subunit: CPM_1676.
- (Z)-But-1-ene-1,2,4-tricarboxylate => Homoisocitrate. Homoisocitrate <=> (Z)-But-1-ene-1,2,4-tricarboxylate + H2O (R04371, EC 4.2.1.114). Catalysed by methanogen homoaconitase small subunit: CPM_1676.
- (R)-2-Hydroxybutane-1,2,4-tricarboxylate <=> Homoisocitrate (R09720, EC 4.2.1.114). Catalysed by methanogen homoaconitase small subunit: CPM_1676.
- D-Fructose 1,6-bisphosphate <=> D-Glyceraldehyde 3-phosphate. D-Fructose 1,6-bisphosphate <=> Glycerone phosphate + D-Glyceraldehyde 3-phosphate (R01068, EC 4.1.2.13). Catalysed by fructose 1,6-bisphosphate aldolase/phosphatase: CPM_1383.
- (R)-2-Methylmalate => 2-Methylmaleate. (R)-2-Methylmalate <=> 2-Methylmaleate + H2O (R03896, EC 4.2.1.35). Catalysed by 3-isopropylmalate/(R)-2-methylmalate dehydratase large subunit: CPM_1675.
- 2-Methylmaleate => D-erythro-3-Methylmalate. 2-Methylmaleate + H2O <=> D-erythro-3-Methylmalate (R03898, EC 4.2.1.35). Catalysed by 3-isopropylmalate/(R)-2-methylmalate dehydratase large subunit: CPM_1675.
- Phenylpyruvate => L-Phenylalanine. L-Phenylalanine + 2-Oxoglutarate <=> Phenylpyruvate + L-Glutamate (R00694, EC 2.6.1.1). Catalysed by aspartate aminotransferase: CPM_0809.
- 3-(4-Hydroxyphenyl)pyruvate => L-Tyrosine. L-Tyrosine + 2-Oxoglutarate <=> 3-(4-Hydroxyphenyl)pyruvate + L-Glutamate (R00734, EC 2.6.1.1). Catalysed by aspartate aminotransferase: CPM_0809.
- D-Ribose 5-phosphate => 5-Phospho-alpha-D-ribose 1-diphosphate. ATP + D-Ribose 5-phosphate <=> AMP + 5-Phospho-alpha-D-ribose 1-diphosphate (R01049, EC 2.7.6.1). Catalysed by ribose-phosphate pyrophosphokinase: CPM_1807.
- alpha-Isopropylmalate => (2R,3S)-3-Isopropylmalate. (2R,3S)-3-Isopropylmalate <=> alpha-Isopropylmalate (R10170, EC 4.2.1.33). Catalysed by 3-isopropylmalate/(R)-2-methylmalate dehydratase large subunit: CPM_1675.
- L-Aspartate <=> Oxaloacetate. L-Aspartate + 2-Oxoglutarate <=> Oxaloacetate + L-Glutamate (R00355, EC 2.6.1.1). Catalysed by aspartate aminotransferase: CPM_0809.
- L-Aspartate => L-Asparagine. ATP + L-Aspartate + L-Glutamine + H2O <=> AMP + Diphosphate + L-Asparagine + L-Glutamate (R00578, EC 6.3.5.4). Catalysed by asparagine synthase (glutamine-hydrolysing): CPM_1406.
- L-Glutamate => L-Glutamine. ATP + L-Glutamate + Ammonia <=> ADP + Orthophosphate + L-Glutamine (R00253, EC 6.3.1.2). Catalysed by glutamine synthetase: CPM_1895.
- L-Glutamine => L-Glutamate. 2 L-Glutamate + NADP+ <=> L-Glutamine + 2-Oxoglutarate + NADPH + H+ (R00114, EC 1.4.1.13). Catalysed by glutamate synthase (NADPH) small chain: CPM_0352.
- Glycine <=> L-Serine. 5,10-Methylenetetrahydrofolate + Glycine + H2O <=> Tetrahydrofolate + L-Serine (R00945, EC 2.1.2.1). Catalysed by glycine hydroxymethyltransferase: CPM_0478, CPM_1945.
- L-Serine => Pyruvate. L-Serine <=> Pyruvate + Ammonia (R00220, EC 4.3.1.19). Catalysed by threonine dehydratase: CPM_0210.
- O-Acetyl-L-serine => S-Sulfo-L-cysteine. O-Acetyl-L-serine + Thiosulfate <=> S-Sulfo-L-cysteine + Acetate (R03132, EC 2.5.1.144). Catalysed by S-sulfo-L-cysteine synthase (O-acetyl-L-serine-dependent): CPM_0855.
- L-Leucine <=> 4-Methyl-2-oxopentanoate. L-Leucine + 2-Oxoglutarate <=> 4-Methyl-2-oxopentanoate + L-Glutamate (R01090, EC 2.6.1.42). Catalysed by branched-chain amino acid aminotransferase: CPM_1869.

## Modules complete in this genome
- Tryptophan biosynthesis, chorismate => tryptophan (M00023)
- Lysine biosynthesis, mediated by LysW, 2-aminoadipate => lysine (M00031)
- Citrate cycle, first carbon oxidation, oxaloacetate => 2-oxoglutarate (M00010)
- Glycolysis, core module involving three-carbon compounds (M00002)
- PRPP biosynthesis, ribose-5P => PRPP (M00005)
- Pentose phosphate pathway, non-oxidative phase, fructose-6P => ribose-5P (M00007)
- Threonine biosynthesis, aspartate => homoserine => threonine (M00018)
- Arginine biosynthesis, ornithine => arginine (M00844)
